1199191.3 (emmamglass/PATHGENN): Starch and sucrose metabolism
Organism: Legionella pneumophila subsp. pneumophila str. Thunder Bay
5 reactions and 4 genes.
The model file names no subsystems; reactions are grouped by the subsystem or pathway that their identifiers have in BiGG, VMH, KEGG or MetaCyc, so a group may be only a fragment of its pathway.
Gene identifiers with a prefix, such as deo:CAY53_10930, appear to be sequence matches in KEGG and can belong to other species.

reaction | equation | compartment | EC | gene rule | PMID
rxn38824_c: UDP glucuronic epimerase | UDPglucuronate <=> UDPgalacturonate | cytosol | 5.1.3.6 | deo:CAY53_10930 | -
rxn06403_c: D-Glucoside glucohydrolase | D-Glucoside + H2O <=> ROH + D-Glucose | cytosol | 3.2.1.21 | lxy:O159_27230 | -
rxn33580_c: Cellobiose Glucohydrolase | CELB + H2O <=> 2 beta-D-Glucose | cytosol | 3.2.1.21 | lxy:O159_27230 | -
rxn31426_c: 1,4-alpha-D-Glucan:orthophosphate alpha-D-glucosyltransferase | Amylose + Glucose-1-phosphate <=> Starch + Phosphate | cytosol | 2.4.1.1 | vfl:AL536_14140 | -
rxn01967_c: beta-D-Glucose 1-phosphate 1,6-phosphomutase | beta-D-Glucose 1-phosphate <=> beta-D-Glucose 6-phosphate | cytosol | 5.4.2.6 | lpu:LPE509_02090 | -

Genes: deo:CAY53_10930, lxy:O159_27230, vfl:AL536_14140, lpu:LPE509_02090